One subsystem of eciML1515-isozyme (HanhanXioyoge/ECOMAP), a genome-scale metabolic model of Escherichia coli str. K-12 substr. MG1655: 18 reactions and 7 genes.
The model file names no subsystems; reactions are grouped by the subsystem or pathway that their identifiers have in BiGG, VMH, KEGG or MetaCyc, so a group may be only a fragment of its pathway.

1. 2-Oxo-4-methyl-3-carboxypentanoate decarboxylation, EC 1.1.1.85
   3-Carboxy-4-methyl-2-oxopentanoate + H+ → 4-Methyl-2-oxopentanoate + CO2  (cytosol)

2. Dihydroxy-acid dehydratase (2,3-dihydroxy-3-methylbutanoate), EC 4.2.1.9
   (R)-2,3-Dihydroxy-3-methylbutanoate + 0.138692 prot_pool → 3-Methyl-2-oxobutanoate + H2O  (cytosol)
   Genes: ilvD

3. 2-isopropylmalate synthase, EC 2.3.3.13
   3-Methyl-2-oxobutanoate + Acetyl-CoA + H2O + 0.0353691 prot_pool → 3-Carboxy-3-hydroxy-4-methylpentanoate + Coenzyme A + H+  (cytosol)
   Genes: leuA

4. 2-isopropylmalate hydratase (reversible), EC 4.2.1.33
   3-Carboxy-3-hydroxy-4-methylpentanoate + 0.000252385 prot_pool → 2-Isopropylmaleate + H2O  (cytosol)
   Genes: leuD and leuC

5. 3-isopropylmalate dehydratase (reversible), EC 4.2.1.33
   2-Isopropylmaleate + H2O + 0.000252385 prot_pool → 3-Carboxy-2-hydroxy-4-methylpentanoate  (cytosol)
   Genes: leuD and leuC

6. 3-isopropylmalate dehydratase, EC 4.2.1.33
   3-Carboxy-2-hydroxy-4-methylpentanoate + 0.000252385 prot_pool → 2-Isopropylmaleate + H2O  (cytosol)
   Genes: leuD and leuC

7. 2-isopropylmalate hydratase, EC 4.2.1.33
   2-Isopropylmaleate + H2O + 0.000252385 prot_pool → 3-Carboxy-3-hydroxy-4-methylpentanoate  (cytosol)
   Genes: leuD and leuC

8. Valine transaminase (reversible), EC 2.6.1.42, 2.6.1.6
   3-Methyl-2-oxobutanoate + L-Glutamate + 0.121417 prot_pool → 2-Oxoglutarate + L-Valine  (cytosol)
   Genes: ilvE

9. Isoleucine transaminase, EC 2.6.1.42
   2-Oxoglutarate + L-Isoleucine + 0.121417 prot_pool → (S)-3-Methyl-2-oxopentanoate + L-Glutamate  (cytosol)
   Genes: ilvE

10. Isoleucine transaminase (reversible), EC 2.6.1.42
   (S)-3-Methyl-2-oxopentanoate + L-Glutamate + 0.121417 prot_pool → 2-Oxoglutarate + L-Isoleucine  (cytosol)
   Genes: ilvE

11. Valine transaminase, EC 2.6.1.42, 2.6.1.6
   2-Oxoglutarate + L-Valine + 0.121417 prot_pool → 3-Methyl-2-oxobutanoate + L-Glutamate  (cytosol)
   Genes: ilvE

12. Valine-pyruvate aminotransferase, EC 2.6.1.66
   3-Methyl-2-oxobutanoate + L-Alanine + 1.00726 prot_pool → Pyruvate + L-Valine  (cytosol)
   Genes: avtA

13. Valine-pyruvate aminotransferase (reversible), EC 2.6.1.66
   Pyruvate + L-Valine + 1.93179 prot_pool → 3-Methyl-2-oxobutanoate + L-Alanine  (cytosol)
   Genes: avtA

14. Dihydroxy-acid dehydratase (2,3-dihydroxy-3-methylpentanoate), EC 4.2.1.9
   (R)-2,3-Dihydroxy-3-methylpentanoate + 0.138692 prot_pool → (S)-3-Methyl-2-oxopentanoate + H2O  (cytosol)
   Genes: ilvD

15. Ketol-acid reductoisomerase (2,3-dihydroxy-3-methylbutanoate), EC 1.1.1.86, 1.1.1.383
   (R)-2,3-Dihydroxy-3-methylbutanoate + Nicotinamide adenine dinucleotide phosphate + 0.57766 prot_pool → (S)-2-Acetolactate + H+ + Nicotinamide adenine dinucleotide phosphate - reduced  (cytosol)
   Genes: ilvC

16. Ketol-acid reductoisomerase (2,3-dihydroxy-3-methylbutanoate) (reversible), EC 1.1.1.86, 1.1.1.383
   (S)-2-Acetolactate + H+ + Nicotinamide adenine dinucleotide phosphate - reduced + 0.57766 prot_pool → (R)-2,3-Dihydroxy-3-methylbutanoate + Nicotinamide adenine dinucleotide phosphate  (cytosol)
   Genes: ilvC

17. Ketol-acid reductoisomerase (2-Acetolactate), EC 1.1.1.86
   (S)-2-Aceto-2-hydroxybutanoate + H+ + Nicotinamide adenine dinucleotide phosphate - reduced + 0.57766 prot_pool → (R)-2,3-Dihydroxy-3-methylpentanoate + Nicotinamide adenine dinucleotide phosphate  (cytosol)
   Genes: ilvC

18. Ketol-acid reductoisomerase (2-Acetolactate) (reversible), EC 1.1.1.86
   (R)-2,3-Dihydroxy-3-methylpentanoate + Nicotinamide adenine dinucleotide phosphate + 0.57766 prot_pool → (S)-2-Aceto-2-hydroxybutanoate + H+ + Nicotinamide adenine dinucleotide phosphate - reduced  (cytosol)
   Genes: ilvC

Subsystem: Valine, leucine, and isoleucine metabolism